# Metabolic pathways - Anabaena sp. 90 (part 1 of 6)
KEGG pathway anb01100
Organism: Anabaena sp. 90 (Prokaryotes > Bacteria > Cyanobacteriota > Anabaena)
Projected from a reference pathway through KEGG orthologs, so not all of it need apply to this organism.
Only part of this genome's gene assignments is listed here.
Class: Pathway map

Fatty acid biosynthesis, elongation (module M00083, complete in this genome)
Step 1: Acetyl-[acyl-carrier protein] + Malonyl-[acyl-carrier protein] <=> Acetoacetyl-[acp]. Acetyl-[acyl-carrier protein] + Malonyl-[acyl-carrier protein] <=> Acetoacetyl-[acp] + CO2 + Acyl-carrier protein (R04355, EC 2.3.1.179). Catalysed by 3-oxoacyl-[acyl-carrier-protein] synthase II: ANA_C12422, fabF (ANA_C13814).
Step 2: Acetoacetyl-[acp] <=> (3R)-3-Hydroxybutanoyl-[acyl-carrier protein]. (3R)-3-Hydroxybutanoyl-[acyl-carrier protein] + NADP+ <=> Acetoacetyl-[acp] + NADPH + H+ (R04533, EC 1.1.1.100). Catalysed by 3-oxoacyl-[acyl-carrier protein] reductase: ANA_C10145, fabG (ANA_C11741), fabG (ANA_C13059).
Step 3: (3R)-3-Hydroxybutanoyl-[acyl-carrier protein] <=> But-2-enoyl-[acyl-carrier protein]. (3R)-3-Hydroxybutanoyl-[acyl-carrier protein] <=> But-2-enoyl-[acyl-carrier protein] + H2O (R04428, EC 4.2.1.59). Catalysed by 3-hydroxyacyl-[acyl-carrier-protein] dehydratase: fabZ (ANA_C20389).
Step 4: But-2-enoyl-[acyl-carrier protein] <=> Butyryl-[acp]. Butyryl-[acp] + NAD+ <=> But-2-enoyl-[acyl-carrier protein] + NADH + H+ (R04429, EC 1.3.1.9). Catalysed by enoyl-[acyl-carrier protein] reductase I: ANA_C12172. Alternatively: Butyryl-[acp] + NADP+ <=> But-2-enoyl-[acyl-carrier protein] + NADPH + H+ (R04430, EC 1.3.1.10). Catalysed by enoyl-[acyl-carrier protein] reductase I: ANA_C12172.
Step 5: Butyryl-[acp] + Malonyl-[acyl-carrier protein] <=> 3-Oxohexanoyl-[acp]. Butyryl-[acp] + Malonyl-[acyl-carrier protein] <=> 3-Oxohexanoyl-[acp] + CO2 + Acyl-carrier protein (R04952, EC 2.3.1.179). Catalysed by 3-oxoacyl-[acyl-carrier-protein] synthase II: ANA_C12422, fabF.
Step 6: 3-Oxohexanoyl-[acp] <=> (3R)-3-Hydroxyhexanoyl-[acyl-carrier protein]. (3R)-3-Hydroxyhexanoyl-[acyl-carrier protein] + NADP+ <=> 3-Oxohexanoyl-[acp] + NADPH + H+ (R04953, EC 1.1.1.100). Catalysed by 3-oxoacyl-[acyl-carrier protein] reductase: ANA_C10145, fabG.
Step 7: (3R)-3-Hydroxyhexanoyl-[acyl-carrier protein] <=> trans-Hex-2-enoyl-[acp]. (3R)-3-Hydroxyhexanoyl-[acyl-carrier protein] <=> trans-Hex-2-enoyl-[acp] + H2O (R04954, EC 4.2.1.59). Catalysed by 3-hydroxyacyl-[acyl-carrier-protein] dehydratase: fabZ.
Step 8: trans-Hex-2-enoyl-[acp] <=> Hexanoyl-[acp]. Hexanoyl-[acp] + NAD+ <=> trans-Hex-2-enoyl-[acp] + NADH + H+ (R04955, EC 1.3.1.9). Catalysed by enoyl-[acyl-carrier protein] reductase I: ANA_C12172. Alternatively: Hexanoyl-[acp] + NADP+ <=> trans-Hex-2-enoyl-[acp] + NADPH + H+ (R04956, EC 1.3.1.10). Catalysed by enoyl-[acyl-carrier protein] reductase I: ANA_C12172.
Step 9: Hexanoyl-[acp] + Malonyl-[acyl-carrier protein] <=> 3-Oxooctanoyl-[acp]. Hexanoyl-[acp] + Malonyl-[acyl-carrier protein] <=> 3-Oxooctanoyl-[acp] + CO2 + Acyl-carrier protein (R04957, EC 2.3.1.179). Catalysed by 3-oxoacyl-[acyl-carrier-protein] synthase II: ANA_C12422, fabF.
Step 10: 3-Oxooctanoyl-[acp] <=> (3R)-3-Hydroxyoctanoyl-[acyl-carrier protein]. (3R)-3-Hydroxyoctanoyl-[acyl-carrier protein] + NADP+ <=> 3-Oxooctanoyl-[acp] + NADPH + H+ (R04536, EC 1.1.1.100). Catalysed by 3-oxoacyl-[acyl-carrier protein] reductase: ANA_C10145, fabG.
Step 11: (3R)-3-Hydroxyoctanoyl-[acyl-carrier protein] <=> trans-Oct-2-enoyl-[acp]. (3R)-3-Hydroxyoctanoyl-[acyl-carrier protein] <=> trans-Oct-2-enoyl-[acp] + H2O (R04537, EC 4.2.1.59). Catalysed by 3-hydroxyacyl-[acyl-carrier-protein] dehydratase: fabZ.
Step 12: trans-Oct-2-enoyl-[acp] <=> Octanoyl-[acp]. Octanoyl-[acp] + NAD+ <=> trans-Oct-2-enoyl-[acp] + NADH + H+ (R04958, EC 1.3.1.9). Catalysed by enoyl-[acyl-carrier protein] reductase I: ANA_C12172. Alternatively: Octanoyl-[acp] + NADP+ <=> trans-Oct-2-enoyl-[acp] + NADPH + H+ (R04959, EC 1.3.1.10). Catalysed by enoyl-[acyl-carrier protein] reductase I: ANA_C12172.
Step 13: Octanoyl-[acp] + Malonyl-[acyl-carrier protein] <=> 3-Oxodecanoyl-[acp]. Octanoyl-[acp] + Malonyl-[acyl-carrier protein] <=> 3-Oxodecanoyl-[acp] + CO2 + Acyl-carrier protein (R04960, EC 2.3.1.179). Catalysed by 3-oxoacyl-[acyl-carrier-protein] synthase II: ANA_C12422, fabF.
Step 14: 3-Oxodecanoyl-[acp] <=> (3R)-3-Hydroxydecanoyl-[acyl-carrier protein]. (3R)-3-Hydroxydecanoyl-[acyl-carrier protein] + NADP+ <=> 3-Oxodecanoyl-[acp] + NADPH (R04534, EC 1.1.1.100). Catalysed by 3-oxoacyl-[acyl-carrier protein] reductase: ANA_C10145, fabG.
Step 15: (3R)-3-Hydroxydecanoyl-[acyl-carrier protein] <=> trans-Dec-2-enoyl-[acp]. (3R)-3-Hydroxydecanoyl-[acyl-carrier protein] <=> trans-Dec-2-enoyl-[acp] + H2O (R04535, EC 4.2.1.59). Catalysed by 3-hydroxyacyl-[acyl-carrier-protein] dehydratase: fabZ.
Step 16: trans-Dec-2-enoyl-[acp] <=> Decanoyl-[acp]. Decanoyl-[acp] + NAD+ <=> trans-Dec-2-enoyl-[acp] + NADH + H+ (R04961, EC 1.3.1.9). Catalysed by enoyl-[acyl-carrier protein] reductase I: ANA_C12172. Alternatively: Decanoyl-[acp] + NADP+ <=> trans-Dec-2-enoyl-[acp] + NADPH + H+ (R04962, EC 1.3.1.10). Catalysed by enoyl-[acyl-carrier protein] reductase I: ANA_C12172.
Step 17: Decanoyl-[acp] + Malonyl-[acyl-carrier protein] <=> 3-Oxododecanoyl-[acp]. Decanoyl-[acp] + Malonyl-[acyl-carrier protein] <=> 3-Oxododecanoyl-[acp] + CO2 + Acyl-carrier protein (R04963, EC 2.3.1.179). Catalysed by 3-oxoacyl-[acyl-carrier-protein] synthase II: ANA_C12422, fabF.
Step 18: 3-Oxododecanoyl-[acp] <=> (3R)-3-Hydroxydodecanoyl-[acyl-carrier protein]. (3R)-3-Hydroxydodecanoyl-[acyl-carrier protein] + NADP+ <=> 3-Oxododecanoyl-[acp] + NADPH + H+ (R04964, EC 1.1.1.100). Catalysed by 3-oxoacyl-[acyl-carrier protein] reductase: ANA_C10145, fabG.
Step 19: (3R)-3-Hydroxydodecanoyl-[acyl-carrier protein] <=> trans-Dodec-2-enoyl-[acp]. (3R)-3-Hydroxydodecanoyl-[acyl-carrier protein] <=> trans-Dodec-2-enoyl-[acp] + H2O (R04965, EC 4.2.1.59). Catalysed by 3-hydroxyacyl-[acyl-carrier-protein] dehydratase: fabZ.
Step 20: trans-Dodec-2-enoyl-[acp] <=> Dodecanoyl-[acyl-carrier protein]. Dodecanoyl-[acyl-carrier protein] + NAD+ <=> trans-Dodec-2-enoyl-[acp] + NADH + H+ (R04724, EC 1.3.1.9). Catalysed by enoyl-[acyl-carrier protein] reductase I: ANA_C12172. Alternatively: Dodecanoyl-[acyl-carrier protein] + NADP+ <=> trans-Dodec-2-enoyl-[acp] + NADPH + H+ (R04725, EC 1.3.1.10). Catalysed by enoyl-[acyl-carrier protein] reductase I: ANA_C12172.
Step 21: Dodecanoyl-[acyl-carrier protein] + Malonyl-[acyl-carrier protein] <=> 3-Oxotetradecanoyl-[acp]. Dodecanoyl-[acyl-carrier protein] + Malonyl-[acyl-carrier protein] <=> 3-Oxotetradecanoyl-[acp] + CO2 + Acyl-carrier protein (R04726, EC 2.3.1.179). Catalysed by 3-oxoacyl-[acyl-carrier-protein] synthase II: ANA_C12422, fabF.
Step 22: 3-Oxotetradecanoyl-[acp] <=> (3R)-3-Hydroxytetradecanoyl-[acyl-carrier protein]. (3R)-3-Hydroxytetradecanoyl-[acyl-carrier protein] + NADP+ <=> 3-Oxotetradecanoyl-[acp] + NADPH + H+ (R04566, EC 1.1.1.100). Catalysed by 3-oxoacyl-[acyl-carrier protein] reductase: ANA_C10145, fabG.
Step 23: (3R)-3-Hydroxytetradecanoyl-[acyl-carrier protein] <=> trans-Tetradec-2-enoyl-[acp]. (3R)-3-Hydroxytetradecanoyl-[acyl-carrier protein] <=> trans-Tetradec-2-enoyl-[acp] + H2O (R04568, EC 4.2.1.59). Catalysed by 3-hydroxyacyl-[acyl-carrier-protein] dehydratase: fabZ.
Step 24: trans-Tetradec-2-enoyl-[acp] <=> Tetradecanoyl-[acp]. Tetradecanoyl-[acp] + NAD+ <=> trans-Tetradec-2-enoyl-[acp] + NADH + H+ (R04966, EC 1.3.1.9). Catalysed by enoyl-[acyl-carrier protein] reductase I: ANA_C12172. Alternatively: Tetradecanoyl-[acp] + NADP+ <=> trans-Tetradec-2-enoyl-[acp] + NADPH + H+ (R04967, EC 1.3.1.10). Catalysed by enoyl-[acyl-carrier protein] reductase I: ANA_C12172.
Step 25: Tetradecanoyl-[acp] + Malonyl-[acyl-carrier protein] <=> 3-Oxohexadecanoyl-[acp]. Tetradecanoyl-[acp] + Malonyl-[acyl-carrier protein] <=> 3-Oxohexadecanoyl-[acp] + CO2 + Acyl-carrier protein (R04968, EC 2.3.1.179). Catalysed by 3-oxoacyl-[acyl-carrier-protein] synthase II: ANA_C12422, fabF.
Step 26: 3-Oxohexadecanoyl-[acp] <=> (3R)-3-Hydroxypalmitoyl-[acyl-carrier protein]. (3R)-3-Hydroxypalmitoyl-[acyl-carrier protein] + NADP+ <=> 3-Oxohexadecanoyl-[acp] + NADPH + H+ (R04543, EC 1.1.1.100). Catalysed by 3-oxoacyl-[acyl-carrier protein] reductase: ANA_C10145, fabG.
Step 27: (3R)-3-Hydroxypalmitoyl-[acyl-carrier protein] <=> trans-Hexadec-2-enoyl-[acp]. (3R)-3-Hydroxypalmitoyl-[acyl-carrier protein] <=> trans-Hexadec-2-enoyl-[acp] + H2O (R04544, EC 4.2.1.59). Catalysed by 3-hydroxyacyl-[acyl-carrier-protein] dehydratase: fabZ.
Step 28: trans-Hexadec-2-enoyl-[acp] <=> Hexadecanoyl-[acp]. Hexadecanoyl-[acp] + NAD+ <=> trans-Hexadec-2-enoyl-[acp] + NADH + H+ (R04969, EC 1.3.1.9). Catalysed by enoyl-[acyl-carrier protein] reductase I: ANA_C12172. Alternatively: Hexadecanoyl-[acp] + NADP+ <=> trans-Hexadec-2-enoyl-[acp] + NADPH + H+ (R04970, EC 1.3.1.10). Catalysed by enoyl-[acyl-carrier protein] reductase I: ANA_C12172.

Reductive pentose phosphate cycle (Calvin cycle) (module M00165, complete in this genome)
Step 1: CO2 + D-Ribulose 1,5-bisphosphate <=> 3-Phospho-D-glycerate. D-Ribulose 1,5-bisphosphate + CO2 + H2O <=> 2 3-Phospho-D-glycerate (R00024, EC 4.1.1.39). Catalysed by ribulose-bisphosphate carboxylase large chain: rbcL (ANA_C11337); ribulose-bisphosphate carboxylase small chain: rbcS (ANA_C11339).
Step 2: 3-Phospho-D-glycerate <=> 3-Phospho-D-glyceroyl phosphate. ATP + 3-Phospho-D-glycerate <=> ADP + 3-Phospho-D-glyceroyl phosphate (R01512, EC 2.7.2.3). Catalysed by phosphoglycerate kinase: pgk (ANA_C12852).
Step 3: 3-Phospho-D-glyceroyl phosphate <=> D-Glyceraldehyde 3-phosphate. D-Glyceraldehyde 3-phosphate + Orthophosphate + NAD+ <=> 3-Phospho-D-glyceroyl phosphate + NADH + H+ (R01061, EC 1.2.1.12, 1.2.1.59). Catalysed by glyceraldehyde 3-phosphate dehydrogenase (phosphorylating): ANA_C12799; glyceraldehyde-3-phosphate dehydrogenase (NAD(P)+) (phosphorylating): ANA_C12497. Alternatively: D-Glyceraldehyde 3-phosphate + Orthophosphate + NADP+ <=> 3-Phospho-D-glyceroyl phosphate + NADPH + H+ (R01063, EC 1.2.1.59). Catalysed by glyceraldehyde-3-phosphate dehydrogenase (NAD(P)+) (phosphorylating): ANA_C12497.
Step 4: D-Glyceraldehyde 3-phosphate <=> Glycerone phosphate (R01015, EC 5.3.1.1). Catalysed by triosephosphate isomerase (TIM): ANA_C12166.
Step 5: D-Glyceraldehyde 3-phosphate + Glycerone phosphate <=> D-Fructose 1,6-bisphosphate. D-Fructose 1,6-bisphosphate <=> Glycerone phosphate + D-Glyceraldehyde 3-phosphate (R01068, EC 4.1.2.13). Catalysed by fructose-bisphosphate aldolase, class II: fba (ANA_C12684).
Step 6: D-Fructose 1,6-bisphosphate <=> D-Fructose 6-phosphate. D-Fructose 1,6-bisphosphate + H2O <=> D-Fructose 6-phosphate + Orthophosphate (R00762, EC 3.1.3.11). Catalysed by fructose-1,6-bisphosphatase I: glpX (ANA_C12974); fructose-1,6-bisphosphatase II / sedoheptulose-1,7-bisphosphatase: glpX (ANA_C12784).
Step 7: D-Fructose 6-phosphate + D-Glyceraldehyde 3-phosphate <=> D-Erythrose 4-phosphate + D-Xylulose 5-phosphate (R01067, EC 2.2.1.1). Catalysed by transketolase: ANA_C13813.
Step 8: D-Erythrose 4-phosphate + Glycerone phosphate <=> Sedoheptulose 1,7-bisphosphate. Sedoheptulose 1,7-bisphosphate <=> Glycerone phosphate + D-Erythrose 4-phosphate (R01829, EC 4.1.2.13). Catalysed by fructose-bisphosphate aldolase, class II: fba.
Step 9: From the product of step 7: D-Erythrose 4-phosphate + D-Fructose 6-phosphate <=> Sedoheptulose 7-phosphate + D-Glyceraldehyde 3-phosphate. Sedoheptulose 7-phosphate + D-Glyceraldehyde 3-phosphate <=> D-Erythrose 4-phosphate + D-Fructose 6-phosphate (R08575, EC 2.2.1.2). Catalysed by transaldolase: tal (ANA_C12797), ANA_C20214.
Step 10: From the product of step 8: Sedoheptulose 1,7-bisphosphate <=> Sedoheptulose 7-phosphate. Sedoheptulose 1,7-bisphosphate + H2O <=> Sedoheptulose 7-phosphate + Orthophosphate (R01845, EC 3.1.3.11, 3.1.3.37). Catalysed by fructose-1,6-bisphosphatase II / sedoheptulose-1,7-bisphosphatase: glpX.
Step 11: Sedoheptulose 7-phosphate + D-Glyceraldehyde 3-phosphate <=> D-Ribose 5-phosphate + D-Xylulose 5-phosphate (R01641, EC 2.2.1.1). Catalysed by transketolase: ANA_C13813.
Step 12: D-Ribose 5-phosphate <=> D-Ribulose 5-phosphate (R01056, EC 5.3.1.6). Catalysed by ribose 5-phosphate isomerase A: rpiA (ANA_C12594).
Step 13: From the product of step 11: D-Xylulose 5-phosphate <=> D-Ribulose 5-phosphate. D-Ribulose 5-phosphate <=> D-Xylulose 5-phosphate (R01529, EC 5.1.3.1). Catalysed by ribulose-phosphate 3-epimerase: rpe (ANA_C10179).
Step 14: D-Ribulose 5-phosphate <=> D-Ribulose 1,5-bisphosphate. ATP + D-Ribulose 5-phosphate <=> ADP + D-Ribulose 1,5-bisphosphate (R01523, EC 2.7.1.19). Catalysed by phosphoribulokinase: ANA_C12304, prk (ANA_C12737).

Tocopherol/tocotorienol biosynthesis, homogentisate + phytyl/geranylgeranyl-PP => tocopherol/tocotorienol (module M00112, complete in this genome)
Step 1: Phytyl diphosphate + Homogentisate <=> 2-Methyl-6-phytylquinol. Phytyl diphosphate + Homogentisate <=> 2-Methyl-6-phytylquinol + Diphosphate + CO2 (R07500, EC 2.5.1.115). Catalysed by homogentisate phytyltransferase / homogentisate geranylgeranyltransferase: ubiA (ANA_C20682).
Step 2: 2-Methyl-6-phytylquinol <=> 2,3-Dimethyl-5-phytylquinol. 2-Methyl-6-phytylquinol + S-Adenosyl-L-methionine <=> 2,3-Dimethyl-5-phytylquinol + S-Adenosyl-L-homocysteine (R07501, EC 2.1.1.295). Catalysed by MPBQ/MSBQ methyltransferase: adpE (ANA_C11801).
Step 3: 2,3-Dimethyl-5-phytylquinol <=> gamma-Tocopherol (R07502, EC 5.5.1.24). Catalysed by tocopherol cyclase: ANA_C10369.
Step 4: gamma-Tocopherol <=> alpha-Tocopherol. S-Adenosyl-L-methionine + gamma-Tocopherol <=> S-Adenosyl-L-homocysteine + alpha-Tocopherol (R07236, EC 2.1.1.95). Catalysed by tocopherol O-methyltransferase: ANA_C20681.
Step 5: From the product of step 1: 2-Methyl-6-phytylquinol <=> delta-Tocopherol (R07503, EC 5.5.1.24). Catalysed by tocopherol cyclase: ANA_C10369.
Step 6: delta-Tocopherol <=> beta-Tocopherol. delta-Tocopherol + S-Adenosyl-L-methionine <=> beta-Tocopherol + S-Adenosyl-L-homocysteine (R07504, EC 2.1.1.95). Catalysed by tocopherol O-methyltransferase: ANA_C20681.
Step 7: From the substrate of step 1: Geranylgeranyl diphosphate + Homogentisate <=> 6-Geranylgeranyl-2-methylbenzene-1,4-diol. Geranylgeranyl diphosphate + Homogentisate <=> Diphosphate + 6-Geranylgeranyl-2-methylbenzene-1,4-diol + CO2 (R10708, EC 2.5.1.116). Catalysed by homogentisate phytyltransferase / homogentisate geranylgeranyltransferase: ubiA.
Step 8: 6-Geranylgeranyl-2-methylbenzene-1,4-diol <=> 6-Geranylgeranyl-2,3-dimethylbenzene-1,4-diol. S-Adenosyl-L-methionine + 6-Geranylgeranyl-2-methylbenzene-1,4-diol <=> S-Adenosyl-L-homocysteine + 6-Geranylgeranyl-2,3-dimethylbenzene-1,4-diol (R10710, EC 2.1.1.295). Catalysed by MPBQ/MSBQ methyltransferase: adpE.
Step 9: 6-Geranylgeranyl-2,3-dimethylbenzene-1,4-diol <=> gamma-Tocotrienol. gamma-Tocotrienol <=> 6-Geranylgeranyl-2,3-dimethylbenzene-1,4-diol (R10624, EC 5.5.1.24). Catalysed by tocopherol cyclase: ANA_C10369.
Step 10: gamma-Tocotrienol <=> alpha-Tocotrienol. S-Adenosyl-L-methionine + gamma-Tocotrienol <=> S-Adenosyl-L-homocysteine + alpha-Tocotrienol (R10491, EC 2.1.1.95). Catalysed by tocopherol O-methyltransferase: ANA_C20681.
Step 11: From the product of step 7: 6-Geranylgeranyl-2-methylbenzene-1,4-diol <=> delta-Tocotrienol. delta-Tocotrienol <=> 6-Geranylgeranyl-2-methylbenzene-1,4-diol (R10623, EC 5.5.1.24). Catalysed by tocopherol cyclase: ANA_C10369.
Step 12: delta-Tocotrienol <=> beta-Tocotrienol. S-Adenosyl-L-methionine + delta-Tocotrienol <=> S-Adenosyl-L-homocysteine + beta-Tocotrienol (R10492, EC 2.1.1.95). Catalysed by tocopherol O-methyltransferase: ANA_C20681.

De novo purine biosynthesis, PRPP + glutamine => IMP (module M00048, complete in this genome)
Step 1: 5-Phospho-alpha-D-ribose 1-diphosphate + L-Glutamine <=> 5-Phosphoribosylamine. 5-Phosphoribosylamine + Diphosphate + L-Glutamate <=> L-Glutamine + 5-Phospho-alpha-D-ribose 1-diphosphate + H2O (R01072, EC 2.4.2.14). Catalysed by amidophosphoribosyltransferase: purF (ANA_C20050).
Step 2: 5-Phosphoribosylamine <=> 5'-Phosphoribosylglycinamide. ATP + 5-Phosphoribosylamine + Glycine <=> ADP + Orthophosphate + 5'-Phosphoribosylglycinamide (R04144, EC 6.3.4.13). Catalysed by phosphoribosylamine---glycine ligase: ANA_C11647.
Step 3: 5'-Phosphoribosylglycinamide <=> 5'-Phosphoribosyl-N-formylglycinamide. 10-Formyltetrahydrofolate + 5'-Phosphoribosylglycinamide <=> Tetrahydrofolate + 5'-Phosphoribosyl-N-formylglycinamide (R04325, EC 2.1.2.2). Catalysed by phosphoribosylglycinamide formyltransferase 1: purN (ANA_C10410). Alternatively: Formate + ATP + 5'-Phosphoribosylglycinamide <=> ADP + Orthophosphate + 5'-Phosphoribosyl-N-formylglycinamide (R06974, EC 6.3.1.21). Catalysed by phosphoribosylglycinamide formyltransferase 2: purT (ANA_C20640).
Step 4: 5'-Phosphoribosyl-N-formylglycinamide <=> 2-(Formamido)-N1-(5'-phosphoribosyl)acetamidine. ATP + 5'-Phosphoribosyl-N-formylglycinamide + L-Glutamine + H2O <=> ADP + Orthophosphate + 2-(Formamido)-N1-(5'-phosphoribosyl)acetamidine + L-Glutamate (R04463, EC 6.3.5.3). Catalysed by phosphoribosylformylglycinamidine synthase subunit PurS: purS (ANA_C10427); phosphoribosylformylglycinamidine synthase subunit PurQ / glutaminase: purQ (ANA_C10428); phosphoribosylformylglycinamidine synthase subunit PurL: purL (ANA_C20051).
Step 5: 2-(Formamido)-N1-(5'-phosphoribosyl)acetamidine <=> Aminoimidazole ribotide. ATP + 2-(Formamido)-N1-(5'-phosphoribosyl)acetamidine <=> ADP + Orthophosphate + Aminoimidazole ribotide (R04208, EC 6.3.3.1). Catalysed by phosphoribosylformylglycinamidine cyclo-ligase: purM (ANA_C20601).
Step 6: Aminoimidazole ribotide <=> 5-Carboxyamino-1-(5-phospho-D-ribosyl)imidazole. ATP + Aminoimidazole ribotide + HCO3- <=> ADP + Orthophosphate + 5-Carboxyamino-1-(5-phospho-D-ribosyl)imidazole (R07404, EC 6.3.4.18). Catalysed by 5-(carboxyamino)imidazole ribonucleotide synthase: purK (ANA_C20451).
Step 7: 5-Carboxyamino-1-(5-phospho-D-ribosyl)imidazole <=> 1-(5-Phospho-D-ribosyl)-5-amino-4-imidazolecarboxylate (R07405, EC 5.4.99.18). Catalysed by 5-(carboxyamino)imidazole ribonucleotide mutase: purE (ANA_C20595).
Step 8: 1-(5-Phospho-D-ribosyl)-5-amino-4-imidazolecarboxylate <=> 1-(5'-Phosphoribosyl)-5-amino-4-(N-succinocarboxamide)-imidazole. ATP + 1-(5-Phospho-D-ribosyl)-5-amino-4-imidazolecarboxylate + L-Aspartate <=> ADP + Orthophosphate + 1-(5'-Phosphoribosyl)-5-amino-4-(N-succinocarboxamide)-imidazole (R04591, EC 6.3.2.6). Catalysed by phosphoribosylaminoimidazole-succinocarboxamide synthase: purC (ANA_C20392).
Step 9: 1-(5'-Phosphoribosyl)-5-amino-4-(N-succinocarboxamide)-imidazole <=> 1-(5'-Phosphoribosyl)-5-amino-4-imidazolecarboxamide. 1-(5'-Phosphoribosyl)-5-amino-4-(N-succinocarboxamide)-imidazole <=> Fumarate + 1-(5'-Phosphoribosyl)-5-amino-4-imidazolecarboxamide (R04559, EC 4.3.2.2). Catalysed by adenylosuccinate lyase: purB (ANA_C13365).
Step 10: 1-(5'-Phosphoribosyl)-5-amino-4-imidazolecarboxamide <=> 1-(5'-Phosphoribosyl)-5-formamido-4-imidazolecarboxamide. 10-Formyltetrahydrofolate + 1-(5'-Phosphoribosyl)-5-amino-4-imidazolecarboxamide <=> Tetrahydrofolate + 1-(5'-Phosphoribosyl)-5-formamido-4-imidazolecarboxamide (R04560, EC 2.1.2.3). Catalysed by phosphoribosylaminoimidazolecarboxamide formyltransferase / IMP cyclohydrolase: purH (ANA_C10591).
Step 11: 1-(5'-Phosphoribosyl)-5-formamido-4-imidazolecarboxamide <=> IMP. IMP + H2O <=> 1-(5'-Phosphoribosyl)-5-formamido-4-imidazolecarboxamide (R01127, EC 3.5.4.10). Catalysed by phosphoribosylaminoimidazolecarboxamide formyltransferase / IMP cyclohydrolase: purH.

Pentose phosphate pathway (Pentose phosphate cycle) (module M00004, complete in this genome)
Step 1: beta-D-Glucose 6-phosphate <=> D-Glucono-1,5-lactone 6-phosphate. beta-D-Glucose 6-phosphate + NADP+ <=> D-Glucono-1,5-lactone 6-phosphate + NADPH + H+ (R02736, EC 1.1.1.363, 1.1.1.49). Catalysed by glucose-6-phosphate 1-dehydrogenase: zwf (ANA_C12975). Alternatively: beta-D-Glucose 6-phosphate + NAD+ <=> D-Glucono-1,5-lactone 6-phosphate + NADH + H+ (R10907, EC 1.1.1.363). Catalysed by glucose-6-phosphate 1-dehydrogenase: zwf.
Step 2: D-Glucono-1,5-lactone 6-phosphate <=> 6-Phospho-D-gluconate. D-Glucono-1,5-lactone 6-phosphate + H2O <=> 6-Phospho-D-gluconate (R02035, EC 3.1.1.31). Catalysed by 6-phosphogluconolactonase: ANA_C20612.
Step 3: 6-Phospho-D-gluconate <=> D-Ribulose 5-phosphate. 6-Phospho-D-gluconate + NADP+ <=> D-Ribulose 5-phosphate + CO2 + NADPH + H+ (R01528, EC 1.1.1.44). Catalysed by 6-phosphogluconate dehydrogenase: gnd (ANA_C11873). Alternatively: 6-Phospho-D-gluconate + NAD+ <=> D-Ribulose 5-phosphate + CO2 + NADH + H+ (R10221, EC 1.1.1.343). Catalysed by 6-phosphogluconate dehydrogenase: gnd.
Step 4: D-Ribulose 5-phosphate <=> D-Xylulose 5-phosphate. Reaction R01529 (rpe), as in step 13 of module M00165.
Step 5: From the product of step 3: D-Ribulose 5-phosphate <=> D-Ribose 5-phosphate. Reaction R01056 (rpiA), as in step 12 of module M00165.
Step 6: D-Ribose 5-phosphate + D-Xylulose 5-phosphate <=> Sedoheptulose 7-phosphate + D-Glyceraldehyde 3-phosphate. Reaction R01641 (ANA_C13813), as in step 11 of module M00165.
Step 7: Sedoheptulose 7-phosphate + D-Glyceraldehyde 3-phosphate <=> D-Erythrose 4-phosphate + D-Fructose 6-phosphate. Reaction R08575 (tal, ANA_C20214), as in step 9 of module M00165.
Step 8: D-Erythrose 4-phosphate + D-Xylulose 5-phosphate <=> D-Fructose 6-phosphate + D-Glyceraldehyde 3-phosphate. Reaction R01067 (ANA_C13813), as in step 7 of module M00165.
Step 9: D-Fructose 6-phosphate <=> alpha-D-Glucose 6-phosphate. alpha-D-Glucose 6-phosphate <=> D-Fructose 6-phosphate (R13199, EC 5.3.1.9). Catalysed by glucose-6-phosphate isomerase: pgi (ANA_C10701).
Step 10: alpha-D-Glucose 6-phosphate <=> beta-D-Glucose 6-phosphate (R02739, EC 5.3.1.9). Catalysed by glucose-6-phosphate isomerase: pgi.

Glycolysis (Embden-Meyerhof pathway), glucose => pyruvate (module M00001, complete in this genome)
Step 1: alpha-D-Glucose <=> alpha-D-Glucose 6-phosphate. ATP + alpha-D-Glucose <=> ADP + alpha-D-Glucose 6-phosphate (R01786, EC 2.7.1.2). Catalysed by glucokinase: ANA_C11037; glucokinase: ANA_C11096, ANA_C12187.
Step 2: alpha-D-Glucose 6-phosphate <=> D-Fructose 6-phosphate. Reaction R13199 (pgi), as in step 9 of module M00004.
Step 3: D-Fructose 6-phosphate <=> D-Fructose 1,6-bisphosphate. ATP + D-Fructose 6-phosphate <=> ADP + D-Fructose 1,6-bisphosphate (R00756, EC 2.7.1.11). Catalysed by ATP-dependent phosphofructokinase / diphosphate-dependent phosphofructokinase: pfkA (ANA_C11951).
Step 4: D-Fructose 1,6-bisphosphate <=> Glycerone phosphate + D-Glyceraldehyde 3-phosphate. Reaction R01068 (fba), as in step 5 of module M00165.
Step 5: Glycerone phosphate <=> D-Glyceraldehyde 3-phosphate. Reaction R01015 (ANA_C12166), as in step 4 of module M00165.
Step 6: D-Glyceraldehyde 3-phosphate <=> 3-Phospho-D-glyceroyl phosphate. Reaction R01061 (ANA_C12799, ANA_C12497), as in step 3 of module M00165. Alternatively: Reaction R01063 (ANA_C12497), as in step 3 of module M00165.
Step 7: 3-Phospho-D-glyceroyl phosphate <=> 3-Phospho-D-glycerate. Reaction R01512 (pgk), as in step 2 of module M00165.
Step 8: 3-Phospho-D-glycerate <=> 2-Phospho-D-glycerate. 2-Phospho-D-glycerate <=> 3-Phospho-D-glycerate (R01518, EC 5.4.2.12). Catalysed by 2,3-bisphosphoglycerate-independent phosphoglycerate mutase: ANA_C11303.
Step 9: 2-Phospho-D-glycerate <=> Phosphoenolpyruvate. 2-Phospho-D-glycerate <=> Phosphoenolpyruvate + H2O (R00658, EC 4.2.1.11). Catalysed by enolase 1/2/3: ANA_C12333.
Step 10: Phosphoenolpyruvate <=> Pyruvate. ATP + Pyruvate <=> ADP + Phosphoenolpyruvate (R00200, EC 2.7.1.40). Catalysed by pyruvate kinase: ANA_C10929, ANA_C11955, pyk (ANA_C12798).

Lycopene biosynthesis, geranylgeranyl-PP => lycopene (module M00097, complete in this genome)
Step 1: Geranylgeranyl diphosphate <=> Prephytoene diphosphate. 2 Geranylgeranyl diphosphate <=> Diphosphate + Prephytoene diphosphate (R02065, EC 2.5.1.32). Catalysed by 15-cis-phytoene synthase: crtB (ANA_C20305).
Step 2: Prephytoene diphosphate <=> 15-cis-Phytoene. Prephytoene diphosphate <=> Diphosphate + 15-cis-Phytoene (R04218, EC 2.5.1.32). Catalysed by 15-cis-phytoene synthase: crtB.
Step 3: 15-cis-Phytoene <=> 15,9'-dicis-Phytofluene. 15-cis-Phytoene + Plastoquinone <=> 15,9'-dicis-Phytofluene + Plastoquinol (R09653, EC 1.3.5.5). Catalysed by 15-cis-phytoene desaturase: crtP (ANA_C20304).
Step 4: 15,9'-dicis-Phytofluene <=> 9,15,9'-tricis-zeta-Carotene. 15,9'-dicis-Phytofluene + Plastoquinone <=> 9,15,9'-tricis-zeta-Carotene + Plastoquinol (R09654, EC 1.3.5.5). Catalysed by 15-cis-phytoene desaturase: crtP.
Step 5: 9,15,9'-tricis-zeta-Carotene <=> 9,9'-dicis-zeta-Carotene (R09655, EC 5.2.1.12). Catalysed by zeta-carotene isomerase: ANA_C13213.
Step 6: 9,9'-dicis-zeta-Carotene <=> 7,9,9'-tricis-Neurosporene. 9,9'-dicis-zeta-Carotene + Quinone <=> 7,9,9'-tricis-Neurosporene + Hydroquinone (R09656, EC 1.3.5.6). Catalysed by zeta-carotene desaturase: ANA_C11939.
Step 7: 7,9,9'-tricis-Neurosporene <=> 7,9,7',9'-tetracis-Lycopene. 7,9,9'-tricis-Neurosporene + Quinone <=> 7,9,7',9'-tetracis-Lycopene + Hydroquinone (R09658, EC 1.3.5.6). Catalysed by zeta-carotene desaturase: ANA_C11939.
Step 8: 7,9,7',9'-tetracis-Lycopene <=> Lycopene (R07512, EC 5.2.1.13). Catalysed by prolycopene isomerase: ANA_C12463.
Step 9: From the product of step 2: 15-cis-Phytoene <=> all-trans-Phytofluene. Reaction R09692.
Step 10: all-trans-Phytofluene <=> all-trans-zeta-Carotene. all-trans-Phytofluene + Acceptor <=> all-trans-zeta-Carotene + Reduced acceptor (R04787, EC 1.3.5.5). Catalysed by 15-cis-phytoene desaturase: crtP.
Step 11: all-trans-zeta-Carotene <=> all-trans-Neurosporene. all-trans-zeta-Carotene + Reduced acceptor + Oxygen <=> all-trans-Neurosporene + 2 H2O + Acceptor (R04798, EC 1.3.5.6). Catalysed by zeta-carotene desaturase: ANA_C11939.
Step 12: all-trans-Neurosporene <=> Lycopene. all-trans-Neurosporene + Reduced acceptor + Oxygen <=> Lycopene + Acceptor + 2 H2O (R04800, EC 1.3.5.6). Catalysed by zeta-carotene desaturase: ANA_C11939.

Heme biosynthesis, plants and bacteria, glutamate => heme (module M00121, complete in this genome)
Step 1: L-Glutamate <=> L-Glutamyl-tRNA(Glu). tRNA(Glu) + L-Glutamate + ATP <=> L-Glutamyl-tRNA(Glu) + Diphosphate + AMP (R05578, EC 6.1.1.17). Catalysed by glutamyl-tRNA synthetase: gltX (ANA_C10472).
Step 2: L-Glutamyl-tRNA(Glu) <=> (S)-4-Amino-5-oxopentanoate. L-Glutamyl-tRNA(Glu) + NADPH + H+ <=> (S)-4-Amino-5-oxopentanoate + tRNA(Glu) + NADP+ (R04109, EC 1.2.1.70). Catalysed by glutamyl-tRNA reductase: hemA (ANA_C12785).
Step 3: (S)-4-Amino-5-oxopentanoate <=> 5-Aminolevulinate. 5-Aminolevulinate <=> (S)-4-Amino-5-oxopentanoate (R02272, EC 5.4.3.8). Catalysed by glutamate-1-semialdehyde 2,1-aminomutase: hemL (ANA_C20047).
Step 4: 5-Aminolevulinate <=> Porphobilinogen. 2 5-Aminolevulinate <=> Porphobilinogen + 2 H2O (R00036, EC 4.2.1.24). Catalysed by porphobilinogen synthase: hemB (ANA_C10691), hemB (ANA_C11406).
Step 5: Porphobilinogen <=> Hydroxymethylbilane. 4 Porphobilinogen + H2O <=> Hydroxymethylbilane + 4 Ammonia (R00084, EC 2.5.1.61). Catalysed by hydroxymethylbilane synthase: hemC (ANA_C10973).
Step 6: Hydroxymethylbilane <=> Uroporphyrinogen III. Hydroxymethylbilane <=> Uroporphyrinogen III + H2O (R03165, EC 4.2.1.75). Catalysed by uroporphyrinogen-III synthase: hemD (ANA_C11722).
Step 7: Uroporphyrinogen III <=> Coproporphyrinogen III. Uroporphyrinogen III <=> Coproporphyrinogen III + 4 CO2 (R03197, EC 4.1.1.37). Catalysed by uroporphyrinogen decarboxylase: hemE (ANA_C20566).
Step 8: Coproporphyrinogen III <=> Protoporphyrinogen IX. Coproporphyrinogen III + Oxygen <=> Protoporphyrinogen IX + 2 CO2 + 2 H2O (R03220, EC 1.3.3.3). Catalysed by coproporphyrinogen III oxidase: hemF (ANA_C11414). Alternatively: Coproporphyrinogen III + 2 S-Adenosyl-L-methionine <=> Protoporphyrinogen IX + 2 CO2 + 2 L-Methionine + 2 5'-Deoxyadenosine (R06895, EC 1.3.98.3). Catalysed by oxygen-independent coproporphyrinogen III oxidase: hemN (ANA_C11199).
Step 9: Protoporphyrinogen IX <=> Protoporphyrin. Reaction R03222 or R09489 or R12605.
Step 10: Protoporphyrin <=> Heme. Protoporphyrin + Fe2+ <=> Heme + 2 H+ (R00310, EC 4.98.1.1). Catalysed by protoporphyrin/coproporphyrin ferrochelatase: hemH (ANA_C13362), hemH (ANA_C20519).

Phylloquinone biosynthesis, chorismate (+ phytyl-PP) => phylloquinol (module M00932, complete in this genome)
Step 1: Chorismate <=> Isochorismate (R01717, EC 5.4.4.2). Catalysed by menaquinone-specific isochorismate synthase: menF (ANA_C12892).
Step 2: Isochorismate <=> 2-Succinyl-5-enolpyruvyl-6-hydroxy-3-cyclohexene-1-carboxylate. Isochorismate + 2-Oxoglutarate <=> 2-Succinyl-5-enolpyruvyl-6-hydroxy-3-cyclohexene-1-carboxylate + CO2 (R08165, EC 2.2.1.9). Catalysed by 2-succinyl-5-enolpyruvyl-6-hydroxy-3-cyclohexene-1-carboxylate synthase: menD (ANA_C13337).
Step 3: 2-Succinyl-5-enolpyruvyl-6-hydroxy-3-cyclohexene-1-carboxylate <=> (1R,6R)-6-Hydroxy-2-succinylcyclohexa-2,4-diene-1-carboxylate. 2-Succinyl-5-enolpyruvyl-6-hydroxy-3-cyclohexene-1-carboxylate <=> (1R,6R)-6-Hydroxy-2-succinylcyclohexa-2,4-diene-1-carboxylate + Pyruvate (R08166, EC 4.2.99.20). Catalysed by 2-succinyl-6-hydroxy-2,4-cyclohexadiene-1-carboxylate synthase: ANA_C11508.
Step 4: (1R,6R)-6-Hydroxy-2-succinylcyclohexa-2,4-diene-1-carboxylate <=> 2-Succinylbenzoate. 2-Succinylbenzoate + H2O <=> (1R,6R)-6-Hydroxy-2-succinylcyclohexa-2,4-diene-1-carboxylate (R04031, EC 4.2.1.113). Catalysed by o-succinylbenzoate synthase: menC (ANA_C12890).
Step 5: 2-Succinylbenzoate <=> 2-Succinylbenzoyl-CoA. ATP + 2-Succinylbenzoate + CoA <=> AMP + Diphosphate + 2-Succinylbenzoyl-CoA (R04030, EC 6.2.1.26). Catalysed by o-succinylbenzoate---CoA ligase: menE (ANA_C12889).
Step 6: 2-Succinylbenzoyl-CoA <=> 1,4-Dihydroxy-2-naphthoyl-CoA. 2-Succinylbenzoyl-CoA <=> 1,4-Dihydroxy-2-naphthoyl-CoA + H2O (R07263, EC 4.1.3.36). Catalysed by naphthoate synthase: menB (ANA_C13804).
Step 7: 1,4-Dihydroxy-2-naphthoyl-CoA <=> 1,4-Dihydroxy-2-naphthoate. 1,4-Dihydroxy-2-naphthoyl-CoA + H2O <=> 1,4-Dihydroxy-2-naphthoate + CoA (R07262, EC 3.1.2.28). Catalysed by 1,4-dihydroxy-2-naphthoyl-CoA hydrolase: ANA_C12888.
Step 8: 1,4-Dihydroxy-2-naphthoate <=> 2-Carboxy-1,4-naphthoquinone. Reaction R12254.
Step 9: 2-Carboxy-1,4-naphthoquinone + Phytyl diphosphate <=> 2-Phytyl-1,4-naphthoquinone. Phytyl diphosphate + 2-Carboxy-1,4-naphthoquinone <=> 2-Phytyl-1,4-naphthoquinone + Diphosphate + CO2 (R12255, EC 2.5.1.130). Catalysed by 2-carboxy-1,4-naphthoquinone phytyltransferase: menA (ANA_C12891).
Step 10: 2-Phytyl-1,4-naphthoquinone <=> Demethylphylloquinol. 2-Phytyl-1,4-naphthoquinone + NADPH + H+ <=> Demethylphylloquinol + NADP+ (R11061, EC 1.6.5.12). Catalysed by demethylphylloquinone reductase: ndh (ANA_C11689).
Step 11: Demethylphylloquinol <=> Phylloquinol. Demethylphylloquinol + S-Adenosyl-L-methionine <=> Phylloquinol + S-Adenosyl-L-homocysteine (R04994, EC 2.1.1.329). Catalysed by demethylphylloquinol methyltransferase: ANA_C12287.

C5 isoprenoid biosynthesis, non-mevalonate pathway (module M00096, complete in this genome)
Step 1: D-Glyceraldehyde 3-phosphate + Pyruvate <=> 1-Deoxy-D-xylulose 5-phosphate. Pyruvate + D-Glyceraldehyde 3-phosphate <=> 1-Deoxy-D-xylulose 5-phosphate + CO2 (R05636, EC 2.2.1.7). Catalysed by 1-deoxy-D-xylulose-5-phosphate synthase: ANA_C13408.
Step 2: 1-Deoxy-D-xylulose 5-phosphate <=> 2-C-Methyl-D-erythritol 4-phosphate. 2-C-Methyl-D-erythritol 4-phosphate + NADP+ <=> 1-Deoxy-D-xylulose 5-phosphate + NADPH + H+ (R05688, EC 1.1.1.267). Catalysed by 1-deoxy-D-xylulose-5-phosphate reductoisomerase: dxr (ANA_C10167).
Step 3: 2-C-Methyl-D-erythritol 4-phosphate <=> 4-(Cytidine 5'-diphospho)-2-C-methyl-D-erythritol. 2-C-Methyl-D-erythritol 4-phosphate + CTP <=> 4-(Cytidine 5'-diphospho)-2-C-methyl-D-erythritol + Diphosphate (R05633, EC 2.7.7.60). Catalysed by 2-C-methyl-D-erythritol 4-phosphate cytidylyltransferase: ispD (ANA_C20097).
Step 4: 4-(Cytidine 5'-diphospho)-2-C-methyl-D-erythritol <=> 2-Phospho-4-(cytidine 5'-diphospho)-2-C-methyl-D-erythritol. 4-(Cytidine 5'-diphospho)-2-C-methyl-D-erythritol + ATP <=> 2-Phospho-4-(cytidine 5'-diphospho)-2-C-methyl-D-erythritol + ADP (R05634, EC 2.7.1.148). Catalysed by 4-diphosphocytidyl-2-C-methyl-D-erythritol kinase: ispE (ANA_C13149).
Step 5: 2-Phospho-4-(cytidine 5'-diphospho)-2-C-methyl-D-erythritol <=> 2-C-Methyl-D-erythritol 2,4-cyclodiphosphate. 2-Phospho-4-(cytidine 5'-diphospho)-2-C-methyl-D-erythritol <=> 2-C-Methyl-D-erythritol 2,4-cyclodiphosphate + CMP (R05637, EC 4.6.1.12). Catalysed by 2-C-methyl-D-erythritol 2,4-cyclodiphosphate synthase: ispF (ANA_C11927).
